Alanine, aspartate and glutamate metabolism in Bdellovibrio bacteriovorus str. Tiberius
Subsystem of Path2Models BMID000000142320, a genome-scale metabolic model of Bdellovibrio bacteriovorus str. Tiberius. It holds 26 reactions and 18 genes.
The model assigns no subsystems; reactions are grouped by the KEGG pathway of their KEGG reaction, so a group may be only a fragment of its pathway. Arrows are two-way because the pipeline did not curate directions.

reaction | equation | compartment | EC | gene rule | PMID
5-phosphoribosylamine:diphosphate phospho-alpha-D-ribosyltransferase (glutamate-amidating) | H2O + L-glutamine zwitterion + 5-phosphoribosyl diphosphate <-> diphosphate(3-) + 5-phosphonato-D-ribosylaminium(1-) + L-glutamate | intracellular | 2.4.2.14 | Bdt_2942 | -
hydrogen-carbonate:L-glutamine amido-ligase (ADP-forming, carbamate-phosphorylating) | H2O + 2 ATP + L-glutamine zwitterion + bicarbonate <-> 2 H(+) + carbamoyl phosphate(2-) + 2 ADP + L-glutamate + phosphate | intracellular | 6.3.5.5 | Bdt_0814 or Bdt_0816 or Bdt_1666 | -
carbamoyl-phosphate:L-aspartate carbamoyltransferase | H(+) + N-carbamoyl-L-aspartate(2-) + phosphate <-> carbamoyl phosphate(2-) + L-aspartate(1-) | intracellular | 2.1.3.2 | Bdt_0813 | -
IMP:L-aspartate ligase (GDP-forming) | H(+) + IMP(2-) + L-aspartate(1-) + GTP <-> 2 H(+) + GDP(2-) + N(6)-(1,2-dicarboxylatoethyl)-AMP(4-) + phosphate | intracellular | 6.3.4.4 | Bdt_1455 | -
N6-(1,2-dicarboxyethyl)AMP AMP-lyase (fumarate-forming) | AMP + fumarate(2-) <-> N(6)-(1,2-dicarboxylatoethyl)-AMP(4-) | intracellular | 4.3.2.2 | Bdt_1921 | -
L-Asparagine amidohydrolase | NH4(+) + L-aspartate(1-) <-> L-asparagine zwitterion + H2O | intracellular | 3.5.1.1, 3.5.1.38, 3.5.5.4 | Bdt_3534 | -
L-aspartate:ammonia ligase (AMP-forming) | H(+) + diphosphate(3-) + AMP + L-asparagine zwitterion <-> NH4(+) + ATP + L-aspartate(1-) | intracellular | 6.3.1.1, 6.3.5.4 | Bdt_3534 | -
L-Aspartic acid:oxygen oxidoreductase (deaminating) | H2O + dioxygen + L-aspartate(1-) <-> NH4(+) + hydrogen peroxide + oxaloacetate | intracellular | 1.4.3.15, 1.4.3.16, 1.4.3.2 | Bdt_3053 | -
L-Aspartate ammonia-lyase | NH4(+) + fumarate(2-) <-> L-aspartate(1-) | intracellular | 3.5.1.38, 4.3.1.1 | Bdt_2798 | -
L-Aspartate:2-oxoglutarate aminotransferase | oxaloacetate + L-glutamate <-> 2-oxoglutarate + L-aspartate(1-) | intracellular | 2.6.1.1 | Bdt_0594 | -
L-glutamate:NAD+ oxidoreductase (deaminating) | H2O + NAD(+) + L-glutamate <-> H(+) + NADH(2-) + NH4(+) + 2-oxoglutarate | intracellular | 1.4.1.2, 1.4.1.3, 1.4.1.4 | Bdt_0683 or Bdt_0594 | -
L-Glutamate:NADP+ oxidoreductase (deaminating) | H2O + NADP(+) + L-glutamate <-> H(+) + NH4(+) + 2-oxoglutarate + NADPH | intracellular | 1.4.1.13, 1.4.1.2, 1.4.1.3, 1.4.1.4 | Bdt_0683 or Bdt_0594 | -
L-glutamate:NAD+ oxidoreductase (transaminating) | H(+) + NADH(2-) + 2-oxoglutarate + L-glutamine zwitterion <-> NAD(+) + 2 L-glutamate | intracellular | 1.4.1.14 | Bdt_0594 or Bdt_0683 | -
L-Glutamate:ammonia ligase (ADP-forming) | H(+) + L-glutamine zwitterion + ADP + phosphate <-> NH4(+) + ATP + L-glutamate | intracellular | 6.3.1.2 | Bdt_0263 | -
(S)-1-pyrroline-5-carboxylate:NAD+ oxidoreductase | 2 H2O + (S)-1-pyrroline-5-carboxylate + NAD(+) <-> H(+) + NADH(2-) + L-glutamate | intracellular | 1.5.1.-, 1.5.1.12 | Bdt_1235 | -
(S)-1-pyrroline-5-carboxylate:NADP+ oxidoreductase | 2 H2O + (S)-1-pyrroline-5-carboxylate + NADP(+) <-> H(+) + NADPH + L-glutamate | intracellular | 1.5.1.12 | Bdt_1235 | -
L-glutamine:D-fructose-6-phosphate isomerase (deaminating) | L-glutamine zwitterion + beta-D-fructofuranose 6-phosphate(2-) <-> 2-ammonio-2-deoxy-D-glucopyranose 6-phosphate(1-) + L-glutamate | intracellular | 2.6.1.16 | Bdt_3340 or Bdt_2707 | -
L-Glutamine amidohydrolase | H2O + L-glutamine zwitterion <-> NH4(+) + L-glutamate | intracellular | 1.4.1.13, 1.4.7.1, 3.5.1.2, 3.5.1.38, 4.3.3.6, 6.3.5.4, 6.3.5.5 | Bdt_0263 | -
L-aspartate:L-glutamine amido-ligase (AMP-forming) | H2O + ATP + L-glutamine zwitterion + L-aspartate(1-) <-> H(+) + diphosphate(3-) + AMP + L-asparagine zwitterion + L-glutamate | intracellular | 6.3.5.4 | Bdt_3534 | -
L-Glutamate:NADP+ oxidoreductase (transaminating) | H(+) + 2-oxoglutarate + L-glutamine zwitterion + NADPH <-> NADP(+) + 2 L-glutamate | intracellular | 1.4.1.13 | Bdt_0594 or Bdt_0683 | -
L-Alanine:2-oxoglutarate aminotransferase | pyruvate + L-glutamate <-> 2-oxoglutarate + L-alanine zwitterion | intracellular | 2.6.1.2 | Bdt_2420 or Bdt_0594 | -
L-Alanine:NAD+ oxidoreductase (deaminating) | H2O + L-alanine zwitterion + NAD(+) <-> H(+) + NADH(2-) + NH4(+) + pyruvate | intracellular | 1.4.1.1 | Bdt_2420 | -
Succinate-semialdehyde:NAD+ oxidoreductase | 2 H(+) + NADH(2-) + succinate(2-) <-> 4-oxobutanoate + H2O + NAD(+) | intracellular | 1.2.1.16, 1.2.1.24 | Bdt_1899 | -
Succinate-semialdehyde:NADP+ oxidoreductase | 2 H(+) + succinate(2-) + NADPH <-> 4-oxobutanoate + H2O + NADP(+) | intracellular | 1.2.1.16, 1.2.1.79 | Bdt_1899 | -
L-Alanine:glyoxylate aminotransferase | pyruvate + glycine <-> L-alanine zwitterion + glyoxylate | intracellular | 2.6.1.44 | Bdt_2420 | -
L-alanine:oxaloacetate aminotransferase | pyruvate + L-aspartate(1-) <-> L-alanine zwitterion + oxaloacetate | intracellular | 2.6.1.12 | Bdt_2420 | -

Genes: Bdt_2942, Bdt_1921, Bdt_1455, Bdt_0814, Bdt_0816, Bdt_1666, Bdt_0813, Bdt_3534, Bdt_3053, Bdt_0594, Bdt_2798, Bdt_2420, Bdt_1899, Bdt_0683, Bdt_0263, Bdt_1235, Bdt_3340, Bdt_2707